Glycolysis / Gluconeogenesis in an organism or community that the file does not name
Subsystem of Dnig (TANG-Wentao/SRP_MetabolicModel), a genome-scale metabolic model of an organism or community that the file does not name. It holds 17 reactions and 16 genes.
The model file names no subsystems; reactions are grouped by the subsystem or pathway that their identifiers have in BiGG, VMH, KEGG or MetaCyc, so a group may be only a fragment of its pathway.

- Acetate + CoA + ATP -> PPi + AMP + H+ + Acetyl-CoA in the cytosol. Acetate:CoA ligase (AMP-forming) (EC 6.2.1.1), encoded by DESCA_RS07400 and DESCA_RS02600.
- Acetate + NADH + CoA <-> NAD + Acetyl-CoA in the cytosol. Acetate:CoA ligase (AMP-forming) (EC 6.2.1.1), encoded by DESCA_RS05670 and DESCA_RS05585.
- 2 Reducedferredoxin + Acetyl-CoA + CO2 + 2 H+ <-> CoA + 2 Oxidizedferredoxin + Pyruvate in the cytosol. pyruvate:ferredoxin 2-oxidoreductase (CoA-acetylating) (EC 1.2.7.-, 1.2.7.1), encoded by DESCA_RS00225.
- H+ + Pyruvate + TPP -> CO2 + 2-Hydroxyethyl-ThPP in the cytosol. pyruvate:thiamin diphosphate acetaldehydetransferase (decarboxylating) (EC 1.2.4.1, 2.2.1.6, 4.1.1.1), encoded by DESCA_RS01480.
- NAD + L-Lactate <-> NADH + H+ + Pyruvate in the cytosol. (S)-Lactate:NAD+ oxidoreductase (EC 1.1.1.27), encoded by DESCA_RS02855.
- Oxaloacetate + ATP -> CO2 + ADP + Phosphoenolpyruvate in the cytosol. ATP:oxaloacetate carboxy-lyase (transphosphorylating;phosphoenolpyruvate-forming) (EC 4.1.1.49), no gene assigned.
- Phosphoenolpyruvate + ADP + H+ -> ATP + Pyruvate in the cytosol. ATP:pyruvate 2-O-phosphotransferase (EC 2.7.1.40), encoded by DESCA_RS08745.
- Phosphoenolpyruvate + H2O -> 2-Phospho-D-glycerate in the cytosol. 2-phospho-D-glycerate hydro-lyase (phosphoenolpyruvate-forming) (EC 4.2.1.11), no gene assigned.
- 2-Phospho-D-glycerate <-> 3-Phosphoglycerate in the cytosol. 2-Phospho-D-glycerate 2,3-phosphomutase (EC 5.4.2.1, 5.4.2.12, 5.4.2.11), encoded by DESCA_RS08095 and DESCA_RS00715.
- 3-Phosphoglycerate + ATP <-> ADP + 1,3-Bisphospho-D-glycerate in the cytosol. ATP:3-phospho-D-glycerate 1-phosphotransferase (EC 2.7.2.3), encoded by DESCA_RS12850.
- Glyceraldehyde3-phosphate + NAD + Phosphate <-> NADH + H+ + 1,3-Bisphospho-D-glycerate in the cytosol. D-Glyceraldehyde-3-phosphate:NAD+ oxidoreductase(phosphorylating) (EC 1.2.1.12, 1.2.1.59), encoded by DESCA_RS00700.
- Ethanol + NAD <-> H+ + Acetaldehyde + NADH in the cytosol. Ethanol:NAD+ oxidoreductase (EC 1.1.1.1, 1.1.1.71), encoded by DESCA_RS08620.
- Glucose-1-phosphate <-> D-glucose-6-phosphate in the cytosol. alpha-D-Glucose 1-phosphate 1,6-phosphomutase (EC 5.4.2.5, 5.4.2.2), encoded by DESCA_RS13160.
- D-glucose-6-phosphate <-> D-fructose-6-phosphate in the cytosol. D-glucose-6-phosphate aldose-ketose-isomerase (EC 5.3.1.9), encoded by DESCA_RS02420.
- beta-D-Glucose 6-phosphate <-> D-fructose-6-phosphate in the cytosol. beta-D-Glucose 6-phosphate ketol-isomerase (EC 5.3.1.9), encoded by DESCA_RS02420.
- D-glucose-6-phosphate <-> beta-D-Glucose 6-phosphate in the cytosol. alpha-D-Glucose 6-phosphate ketol-isomerase (EC 5.3.1.9, 5.1.3.15), encoded by DESCA_RS02420.
- Glyceraldehyde3-phosphate <-> Glycerone-phosphate in the cytosol. D-glyceraldehyde-3-phosphate aldose-ketose-isomerase (EC 5.3.1.1), encoded by DESCA_RS12845.